AGORA2 Staphylococcus epidermidis VCU118: Fructose and mannose metabolism
Organism: Staphylococcus epidermidis VCU118
14 reactions and 25 genes.

1. ATP:erythritol 4-phosphotransferase
   ATP + Erythritol <-> ADP + D-Erythritol 4-phosphate  (cytosol)
   Genes: WP_002487415.1 or SEVCU118_RS02190

2. D-Fructose 1-Phosphate D-Glyceraldehyde-3-Phosphate-Lyase, EC 4.1.2.13
   D-Fructose 1-phosphate <-> Dihydroxyacetone phosphate + D-Glyceraldehyde  (cytosol)
   Genes: SEVCU118_RS05075
   Rhea 30854; KEGG R02568; MetaNetX MNXR99460

3. Triokinase, EC 2.7.1.28
   ATP + D-Glyceraldehyde -> ADP + Glyceraldehyde 3-phosphate + proton  (cytosol)
   Genes: WP_002486663.1 or WP_002486771.1 or SEVCU118_RS08810 or SEVCU118_RS07915
   KEGG R01059; MetaNetX MNXR104940

4. Fucokinase, EC 2.7.1.52
   ATP + L-fucose -> ADP + L-Fucose 1-phosphate + proton  (cytosol)
   Genes: SEVCU118_RS00485 or WP_002476306.1
   MetaNetX MNXR99595

5. Hexokinase (D-Mannose:ATP), EC 2.7.1.1, 2.7.1.7
   ATP + D-Mannose -> ADP + proton + D-Mannose 6-phosphate  (cytosol)
   Rhea 11031; KEGG R01326; MetaNetX MNXR95795

6. Mannose-6-Phosphate Isomerase, EC 5.3.1.8
   D-Mannose 6-phosphate <-> D-Fructose 6-phosphate  (cytosol)
   Genes: (WP_002447815.1 or SEVCU118_RS06725) or (SEVCU118_RS04980 or WP_002476080.1)
   KEGG R01819; MetaNetX MNXR101382

7. ADP:D-fructose-6-phosphate 1-phosphotransferase
   ADP + D-Fructose 6-phosphate <-> AMP + D-Fructose 1,6-bisphosphate + proton  (cytosol)
   Genes: WP_002486444.1 or SEVCU118_RS11090

8. ITP:D-fructose-6-phosphate 1-phosphotransferase
   D-Fructose 6-phosphate + ITP(3-) <-> D-Fructose 1,6-bisphosphate + proton + IDP(3-)  (cytosol)
   Genes: WP_002486819.1 or SEVCU118_RS07555 or SEVCU118_RS07560

9. UTP:D-Fructose-6-Phosphate 1-Phosphotransferase
   D-Fructose 6-phosphate + UTP -> D-Fructose 1,6-bisphosphate + proton + UDP  (cytosol)
   Genes: SEVCU118_RS07560 or SEVCU118_RS07555 or WP_002486819.1
   MetaNetX MNXR105312

10. Phosphomannomutase, EC 5.4.2.8
   D-Mannose 1-phosphate <-> D-Mannose 6-phosphate  (cytosol)
   Genes: SEVCU118_RS10900
   Rhea 11143; KEGG R01818; MetaNetX MNXR101729

11. salicylaldehyde:NAD+ oxidoreductase
   Water + Nicotinamide adenine dinucleotide + Salicylaldehyde <-> 2 proton + Nicotinamide adenine dinucleotide - reduced + Salicylic acid, o-Hydroxybenzoic acid  (cytosol)
   Genes: SEVCU118_RS06355 or WP_002487000.1

12. xylose isomerase, EC 5.3.1.5
   D-glucose <-> D-Fructose  (cytosol)
   Genes: SEVCU118_RS04835 or EQW00_RS09345
   MetaNetX MNXR93649

13. Hexokinase (D-Fructose:ATP), EC 2.7.1.1, 2.7.1.4
   ATP + D-Fructose -> ADP + D-Fructose 6-phosphate + proton  (cytosol)
   Genes: SEVCU118_RS02810 or WP_002487315.1
   KEGG R00867; MetaNetX MNXR100614

14. UTP:D-Tagatose 6-phosphate 1-phosphotransferase
   D-Tagatose 6-phosphate + UTP <-> proton + D-Tagatose 1,6-biphosphate + UDP  (cytosol)
   Genes: WP_002486819.1 or SEVCU118_RS07555 or SEVCU118_RS07560

Genes: WP_002486444.1, SEVCU118_RS11090, WP_002487415.1, SEVCU118_RS02190, SEVCU118_RS05075, SEVCU118_RS00485, WP_002476306.1, SEVCU118_RS02810, WP_002487315.1, WP_002486819.1, SEVCU118_RS07555, SEVCU118_RS07560, WP_002447815.1, SEVCU118_RS06725, SEVCU118_RS04980, WP_002476080.1, SEVCU118_RS10900, SEVCU118_RS06355, WP_002487000.1, WP_002486663.1, WP_002486771.1, SEVCU118_RS08810, SEVCU118_RS07915, SEVCU118_RS04835, EQW00_RS09345